One subsystem of KBase model GCF_000993785.2, a genome-scale metabolic model of Streptomyces xiamenensis: 12 reactions and 9 genes.
The model file names no subsystems; reactions are grouped by the subsystem or pathway that their identifiers have in BiGG, VMH, KEGG or MetaCyc, so a group may be only a fragment of its pathway.

- L-Glutamine + Chorismate ⇌ L-Glutamate + ADC in the cytosol. chorismate:L-glutamine aminotransferase (EC 2.6.1.85), encoded by SXIM_RS13185 or (SXIM_RS12010 and SXIM_RS13185) or SXIM_RS01865. KEGG R01716.
- ATP + L-Glutamate + Dihydropteroate → ADP + Phosphate + H+ + Dihydrofolate in the cytosol. 7,8-dihydropteroate:L-glutamate ligase (ADP-forming) (EC 6.3.2.12, 6.3.2.17), encoded by SXIM_RS07530. KEGG R02237.
- ATP + L-Glutamate + Tetrahydrofolate → ADP + Phosphate + H+ + THF-L-glutamate in the cytosol. Tetrahydrofolate:L-glutamate gamma-ligase (ADP-forming) (EC 6.3.2.17), encoded by SXIM_RS07530. KEGG R00942.
- ADC → Pyruvate + H+ + ABEE in the cytosol. 4-amino-4-deoxychorismate pyruvate-lyase (EC 4.1.3.38), encoded by SXIM_RS10450 and pdxS. KEGG R05553.
- ABEE + 6-hydroxymethyl dihydropterin → H2O + Dihydropteroate in the cytosol. 2-amino-4-hydroxy-6-hydroxymethyl-7,8-dihydropteridine:4-aminobenzoate 2-amino-4-hydroxydihydropteridine-6-methenyltransferase (EC 2.5.1.15), no gene assigned. KEGG R03066.
- H2O + GTP → Formamidopyrimidine nucleoside triphosphate in the cytosol. GTP 8,9-hydrolase (EC 3.5.4.16), encoded by SXIM_RS11225. KEGG R00428.
- H2O + Formamidopyrimidine nucleoside triphosphate ⇌ Formate + H+ + 2,5-Diaminopyrimidine nucleoside triphosphate in the cytosol. formamidopyrimidine nucleoside triphosphate amidohydrolase (EC 3.5.4.16), encoded by SXIM_RS11225. KEGG R05046.
- 2,5-Diaminopyrimidine nucleoside triphosphate ⇌ 2,5-Diamino-6-(5'-triphosphoryl-3',4'-trihydroxy-2'-oxopentyl)- amino-4-oxopyrimidine in the cytosol. 2,5-Diaminopyrimidine nucleoside triphosphate mutase (EC 3.5.4.16), encoded by SXIM_RS11225. KEGG R05048.
- 2,5-Diamino-6-(5'-triphosphoryl-3',4'-trihydroxy-2'-oxopentyl)- amino-4-oxopyrimidine → H2O + 7,8-Dihydroneopterin 3'-triphosphate in the cytosol. 2-Amino-4-hydroxy-6-(erythro-1,2,3-trihydroxypropyl) dihydropteridine triphosphate hydrolase (EC 3.5.4.16), encoded by SXIM_RS11225. KEGG R04639.
- 3 H2O + 7,8-Dihydroneopterin 3'-triphosphate → 3 Phosphate + 3 H+ + Dihydroneopterin in the cytosol. 2-Amino-4-hydroxy-6-(erythro-1,2,3-trihydroxypropyl) dihydropteridine triphosphate phosphohydrolase (alkaline optimum) (EC 3.1.3.1), no gene assigned. KEGG R04620.
- Dihydroneopterin ⇌ Glycolaldehyde + 6-hydroxymethyl dihydropterin in the cytosol. 2-amino-4-hydroxy-6-(D-erythro-1,2,3-trihydroxypropyl)-7,8-dihydropteridine glycolaldehyde-lyase (EC 4.1.2.25), encoded by disA. KEGG R03504.
- ATP + 6-hydroxymethyl dihydropterin ⇌ AMP + H+ + 2-Amino-4-hydroxy-6-hydroxymethyl-7-8-dihydropteridinediphosphate in the cytosol. ATP:2-amino-4-hydroxy-6-hydroxymethyl-7,8-dihydropteridine 6'-pyrophosphotransferase (EC 2.7.6.3), encoded by SXIM_RS11185. KEGG R03503.

Subsystem: Folate biosynthesis